Cardiolipin Biosynthesis CL(14:0/20:5(5Z,8Z,11Z,14Z,17Z)/20:3(11Z,14Z,17Z)/16:1(9Z)) (SMP0202349)

Organism: Homo sapiens
Category: Metabolic

Reactions among these elements
1. Dihydroxyacetone phosphate + NADH => Glycerol 3-phosphate + NAD; catalysed by Glycerol-3-phosphate dehydrogenase [NAD(+)], cytoplasmic (GPD1)
2. CDP-DG(14:0/20:5(5Z,8Z,11Z,14Z,17Z)) + Glycerol 3-phosphate => PGP(14:0/20:5(5Z,8Z,11Z,14Z,17Z)) + Cytidine monophosphate; catalysed by CDP-diacylglycerol--glycerol-3-phosphate 3-phosphatidyltransferase, mitochondrial
3. Tetradecanoyl-CoA  + Glycerol 3-phosphate => Coenzyme A + LysoPA(14:0/0:0); catalysed by Glycerol-3-phosphate acyltransferase (GPAM), glycerol-3-phosphate acyltransferase
4. LysoPA(14:0/0:0) + Eicosapentaenoyl-CoA => Coenzyme A + PA(14:0/20:5(5Z,8Z,11Z,14Z,17Z)); catalysed by 1-Acyl-sn-glycerol-3-phosphate acyltransferase epsilon

Proteins
Glycerol-3-phosphate dehydrogenase [NAD(+)], cytoplasmic (GPD1, P21695); 1-Acyl-sn-glycerol-3-phosphate acyltransferase epsilon (AGPAT5, Q9NUQ2); Phosphatidate cytidylyltransferase 2 (CDS2, O95674); CDP-diacylglycerol--glycerol-3-phosphate 3-phosphatidyltransferase, mitochondrial (PGS1, Q32NB8); Phosphatidylglycerophosphatase and protein-tyrosine phosphatase 1 (PTPMT1, Q8WUK0); Cardiolipin synthase (CRLS1, Q9UJA2); Glycerol-3-phosphate acyltransferase

Genes in the diagram
GPAM

Metabolites
CDP-DG(14:0/20:5(5Z,8Z,11Z,14Z,17Z)); Coenzyme A; Cytidine monophosphate; Cytidine triphosphate; Dihydroxyacetone phosphate; Eicosapentaenoyl-CoA; Glycerol 3-phosphate; Hydrogen Ion; LysoPA(14:0/0:0); NAD; NADH; PA(14:0/20:5(5Z,8Z,11Z,14Z,17Z)); PG(16:0/16:0); PGP(14:0/20:5(5Z,8Z,11Z,14Z,17Z)); Phosphate; Pyrophosphate; Tetradecanoyl-CoA ; Water

Description
Cardiolipin (CL) is an important component of the inner mitochondrial membrane where it constitutes about 20% of the total lipid composition. It is essential for the optimal function of numerous enzymes that are involved in mitochondrial energy metabolism (Wikipedia). Cardiolipin biosynthesis occurs mainly in the mitochondria, but there also exists an alternative synthesis route for CDP-diacylglycerol that takes place in the endoplasmic reticulum. This second route may supplement this pathway. All membrane-localized enzymes are coloured dark green in the image. First, dihydroxyacetone phosphate (or glycerone phosphate) from glycolysis is used by the cytosolic enzyme glycerol-3-phosphate dehydrogenase [NAD(+)] to synthesize sn-glycerol 3-phosphate. Second, the mitochondrial outer membrane enzyme glycerol-3-phosphate acyltransferase esterifies an acyl-group to the sn-1 position of sn-glycerol 3-phosphate to form 1-acyl-sn-glycerol 3-phosphate (lysophosphatidic acid or LPA). Third, the enzyme 1-acyl-sn-glycerol-3-phosphate acyltransferase converts LPA into phosphatidic acid (PA or 1,2-diacyl-sn-glycerol 3-phosphate) by esterifying an acyl-group to the sn-2 position of the glycerol backbone. PA is then transferred to the inner mitochondrial membrane to continue cardiolipin synthesis. Fourth, magnesium-dependent phosphatidate cytidylyltransferase catalyzes the conversion of PA into CDP-diacylglycerol. Fifth, CDP-diacylglycerol--glycerol-3-phosphate 3-phosphatidyltransferase synthesizes phosphatidylglycerophosphate (PGP). Sixth, phosphatidylglycerophosphatase and protein-tyrosine phosphatase dephosphorylates PGP to form phosphatidylglycerol (PG). Last, cardiolipin synthase catalyzes the synthesis of cardiolipin by transferring a phosphatidyl group from a second CDP-diacylglycerol to PG. It requires a divalent metal cation cofactor.

References
PMID 16678169, PMID 21173190, PMID 22409430, PMID 18238778, PMID 24549054, PMID 7772607, PMID 14702039, PMID 17974005